Pyruvate metabolism in Oxalobacter formigenes OXCC13
Subsystem of AGORA 1.03 Oxalobacter formigenes OXCC13, a genome-scale metabolic model of Oxalobacter formigenes OXCC13. It holds 12 reactions and 16 genes.

- Aminoacetaldehyde + H2O + NAD+ <-> Glycine + 2 H+ + NADH in the cytosol. aldehyde dehydrogenase (aminoacetaldehyde, nad[c]), encoded by 556269.4.peg.58.
- Acetyl-CoA + Carboxybiotin-carboxyl-carrier protein -> Holocarboxylase (biotin covalent bound to Lys residue of apoC) + Malonyl-CoA in the cytosol. Acetyl-CoA:carbon-dioxide ligase (ADP-forming), encoded by 556269.4.peg.1282 and 556269.4.peg.440.
- CO2 + NADH + Succinyl-CoA -> 2-Oxoglutarate + CoA + NAD+ in the cytosol. 2-Oxogluterate synthase, encoded by 556269.4.peg.1669 and 556269.4.peg.1670 and 556269.4.peg.1671.
- D-Glyceraldehyde + H+ + NADH <-> Glycerol + NAD+ in the cytosol. alcohol dehydrogenase (glycerol) (EC 1.1.1.21, 1.1.1.72), encoded by 556269.4.peg.2144 or 556269.4.peg.2220 or 556269.4.peg.419.
- butanol + NAD+ <-> Butanal + H+ + NADH in the cytosol. alcohol dehydrogenase (butanol) (EC 1.1.1, 1.1.1.-), encoded by 556269.4.peg.1874.
- (S)-malate(2-) + NADP+ -> CO2 + NADPH + pyruvate in the cytosol. Malic Enzyme (NADP) (EC 1.1.1.40), encoded by 556269.4.peg.956.
- H2O + pyruvate + Ubiquinone-8 -> acetate + CO2 + Ubiquinol-8 in the cytosol. pyruvate oxidase, encoded by 556269.4.peg.1680.
- acetate + ATP <-> Acetyl phosphate + ADP in the cytosol. acetate kinase (EC 2.7.2.1, 2.7.2.15), encoded by 556269.4.peg.592.
- Acetyl-CoA + phosphate <-> Acetyl phosphate + CoA in the cytosol. phosphotransacetylase (EC 2.3.1.8), no gene assigned.
- H+ + Oxaloacetate + phosphate <-> CO2 + H2O + Phosphoenolpyruvate in the cytosol. phosphoenolpyruvate carboxylase, reversible, encoded by 556269.4.peg.1324.
- H2O + (R)-S-lactoylglutathionate(1-) -> Reduced glutathione + H+ + (R)-lactate in the cytosol. Hydroxyacylglutathione Hydrolase (EC 3.1.2.6), encoded by 556269.4.peg.283.
- Reduced glutathione + methylglyoxal -> (R)-S-lactoylglutathionate(1-) in the cytosol. Lactoylglutathione Lyase (EC 4.4.1.5), encoded by 556269.4.peg.328.